One subsystem of Path2Models BMID000000141806, a genome-scale metabolic model of Parachlamydia acanthamoebae (strain UV7): 5 reactions and 5 genes.
The model assigns no subsystems; reactions are grouped by the KEGG pathway of their KEGG reaction, so a group may be only a fragment of its pathway. Arrows are two-way because the pipeline did not curate directions.

reaction | equation | compartment | EC | gene rule | PMID
(S)-3-Hydroxybutanoyl-CoA:NAD+ oxidoreductase | H(+) + NADH(2-) + acetoacetyl-CoA(4-) <-> (S)-3-hydroxybutanoyl-CoA(4-) + NAD(+) | intracellular | 1.1.1.157, 1.1.1.211, 1.1.1.35 | PUV_07640 | -
(S)-3-Hydroxybutanoyl-CoA hydro-lyase | H2O + crotonoyl-CoA(4-) <-> (S)-3-hydroxybutanoyl-CoA(4-) | intracellular | 4.2.1.-, 4.2.1.116, 4.2.1.17, 4.2.1.55 | PUV_07640 or PUV_22460 | -
Acetyl-CoA:acetyl-CoA C-acetyltransferase | CoA + acetoacetyl-CoA(4-) <-> 2 acetyl-CoA(4-) | intracellular | 2.3.1.16, 2.3.1.9 | PUV_22440 | -
2-Oxoadipate:lipoamde 2-oxidoreductase(decarboxylating and acceptor-succinylating) | 2 H(+) + 2-oxoadipate(2-) + Enzyme N6-(lipoyl)lysine <-> CO(2) + [Dihydrolipoyllysine-residue succinyltransferase] S-glutaryldihydrolipoyllysine | intracellular | 1.2.4.2 | PUV_12300 | -
Glutaryl-CoA:dihydrolipoamide S-succinyltransferase | dihydrolipoylprotein + glutaryl-CoA(5-) <-> CoA + [Dihydrolipoyllysine-residue succinyltransferase] S-glutaryldihydrolipoyllysine | intracellular | 2.3.1.61 | PUV_12310 | -

Subsystem: Lysine degradation